# Phenylalanine, tyrosine and tryptophan biosynthesis - Clostridium perfringens 13
KEGG pathway cpe00400
Organism: Clostridium perfringens 13 (Prokaryotes > Bacteria > Clostridia > Clostridium)
Projected from a reference pathway through KEGG orthologs, so not all of it need apply to this organism.
Class: Metabolism > Amino acid metabolism

## Shikimate pathway, phosphoenolpyruvate + erythrose-4P => chorismate (module M00022, partly present)
1. Phosphoenolpyruvate + D-Erythrose 4-phosphate => 2-Dehydro-3-deoxy-D-arabino-heptonate 7-phosphate. Phosphoenolpyruvate + D-Erythrose 4-phosphate + H2O <=> 2-Dehydro-3-deoxy-D-arabino-heptonate 7-phosphate + Orthophosphate (R01826, EC 2.5.1.54). Catalysed by 3-deoxy-7-phosphoheptulonate synthase: CPE0694.
2. 2-Dehydro-3-deoxy-D-arabino-heptonate 7-phosphate => 3-Dehydroquinate. 2-Dehydro-3-deoxy-D-arabino-heptonate 7-phosphate <=> 3-Dehydroquinate + Orthophosphate (R03083, EC 4.2.3.4). Catalysed by 3-dehydroquinate synthase: CPE0695.
3. 3-Dehydroquinate <=> 3-Dehydroshikimate. 3-Dehydroquinate <=> 3-Dehydroshikimate + H2O (R03084, EC 4.2.1.10). Catalysed by 3-dehydroquinate dehydratase II: CPE0702.
4. 3-Dehydroshikimate <=> Shikimate. Reaction R02413. No gene is listed for this step.
5. Shikimate => Shikimate 3-phosphate. ATP + Shikimate <=> ADP + Shikimate 3-phosphate (R02412, EC 2.7.1.71). Catalysed by shikimate kinase: CPE0701.
6. Shikimate 3-phosphate <=> 5-O-(1-Carboxyvinyl)-3-phosphoshikimate. Phosphoenolpyruvate + Shikimate 3-phosphate <=> Orthophosphate + 5-O-(1-Carboxyvinyl)-3-phosphoshikimate (R03460, EC 2.5.1.19). Catalysed by 3-phosphoshikimate 1-carboxyvinyltransferase: CPE0696.
7. 5-O-(1-Carboxyvinyl)-3-phosphoshikimate => Chorismate. 5-O-(1-Carboxyvinyl)-3-phosphoshikimate <=> Chorismate + Orthophosphate (R01714, EC 4.2.3.5). Catalysed by chorismate synthase: CPE0697.

## Further reactions
* Chorismate <=> Prephenate (R01715, EC 5.4.99.5). Catalysed by chorismate mutase: CPE0698; chorismate mutase: CPE1414.
* Phenylpyruvate <=> L-Phenylalanine. L-Phenylalanine + 2-Oxoglutarate <=> Phenylpyruvate + L-Glutamate (R00694, EC 2.6.1.1). Catalysed by aspartate aminotransferase: CPE1670.
* 3-(4-Hydroxyphenyl)pyruvate <=> L-Tyrosine. L-Tyrosine + 2-Oxoglutarate <=> 3-(4-Hydroxyphenyl)pyruvate + L-Glutamate (R00734, EC 2.6.1.1). Catalysed by aspartate aminotransferase: CPE1670.
